Lactobacillus_SEED_model (itsamit/Type-2-diabetes): Pantothenate and CoA biosynthesis
Organism: an organism or community that the file does not name
10 reactions and 5 genes.
The model file names no subsystems; reactions are grouped by the subsystem or pathway that their identifiers have in BiGG, VMH, KEGG or MetaCyc, so a group may be only a fragment of its pathway.

- ATP + PAN <=> ADP + H+ + 4-phosphopantothenate in the cytosol_0. ATP:pantothenate 4'-phosphotransferase (EC 2.7.1.33), encoded by fig|6666666.649842.peg.2314 or fig|6666666.649842.peg.2314.
- CTP + L-Cysteine + 4-phosphopantothenate => PPi + CMP + 2 H+ + (R)-4'-Phosphopantothenoyl-L-cysteine in the cytosol_0. 4 Phosphopantothenate L cysteine ligase (EC 6.3.2.5), encoded by fig|6666666.649842.peg.1413.
- ATP + N-Pantothenoylcysteine <=> ADP + H+ + (R)-4'-Phosphopantothenoyl-L-cysteine in the cytosol_0. ATP:pantothenate 4'-phosphotransferase (EC 2.7.1.33), encoded by fig|6666666.649842.peg.2314.
- H+ + (R)-4'-Phosphopantothenoyl-L-cysteine => CO2 + Phosphopantetheine in the cytosol_0. N-[(R)-4'-Phosphopantothenoyl]-L-cysteine carboxy-lyase (EC 4.1.1.36), encoded by fig|6666666.649842.peg.1413 and fig|6666666.649842.peg.1413.
- ATP + Phosphopantetheine <=> PPi + Dephospho-CoA in the cytosol_0. ATP:pantetheine-4'-phosphate adenylyltransferase (EC 2.7.7.3), encoded by fig|6666666.649842.peg.1360.
- ATP + Dephospho-CoA => ADP + CoA + H+ in the cytosol_0. ATP:dephospho-CoA 3'-phosphotransferase (EC 2.7.1.24), encoded by fig|6666666.649842.peg.300.
- ATP + Pantetheine <=> ADP + H+ + Phosphopantetheine in the cytosol_0. ATP:pantothenate 4'-phosphotransferase (EC 2.7.1.33, 2.7.1.34), encoded by fig|6666666.649842.peg.2314.
- ATP + L-Cysteine + 4-phosphopantothenate => PPi + AMP + 2 H+ + (R)-4'-Phosphopantothenoyl-L-cysteine in the cytosol_0. 4 Phosphopantothenate L cysteine ligase (EC 6.3.2.5, 6.3.2.51), encoded by fig|6666666.649842.peg.1413.
- H2O + 3-Methyl-2-oxobutanoate + 5-10-Methylenetetrahydrofolate <=> Tetrahydrofolate + 2-Dehydropantoate in the cytosol_0. 5 10 Methylenetetrahydrofolate 3 methyl 2 oxobutanoate hydroxymethyltransferase (EC 2.1.2.11), encoded by fig|6666666.649842.peg.427.
- ACP + H2O => apo-ACP + 2 H+ + Phosphopantetheine in the cytosol_0. [Acyl-carrier-protein] 4'-pantetheine-phosphohydrolase (EC 3.1.4.14), encoded by unknown gene.

Genes: fig|6666666.649842.peg.1413, fig|6666666.649842.peg.300, fig|6666666.649842.peg.1360, fig|6666666.649842.peg.2314, fig|6666666.649842.peg.427